A KEGG organism pathway
Organism: Sphingobium sp. RSMS (Prokaryotes > Bacteria > Alphaproteobacteria > Sphingobium)
Derived from the reference map by orthology, which does not show that the pathway is active here.
Only part of this genome's gene assignments is listed here.

[Reactions]
  Sulfate <=> Adenylyl sulfate. ATP + Sulfate <=> Diphosphate + Adenylyl sulfate (R00529, EC 2.7.7.4). Catalysed by bifunctional enzyme CysN/CysC: cysN (EGM87_18585); sulfate adenylyltransferase subunit 2: cysD (EGM87_18590).
  Adenylyl sulfate => 3'-Phosphoadenylyl sulfate. ATP + Adenylyl sulfate <=> ADP + 3'-Phosphoadenylyl sulfate (R00509, EC 2.7.1.25). Catalysed by bifunctional enzyme CysN/CysC: cysN.
  L-Serine => O-Acetyl-L-serine. L-Serine + Acetyl-CoA <=> O-Acetyl-L-serine + CoA (R00586, EC 2.3.1.30). Catalysed by serine O-acetyltransferase: EGM87_07750.
  O-Succinyl-L-homoserine + Hydrogen sulfide => Succinate + L-Homocysteine. O-Succinyl-L-homoserine + Hydrogen sulfide <=> L-Homocysteine + Succinate (R01288, EC 2.5.1.48, 2.5.1.-). Catalysed by cystathionine gamma-synthase: metB (EGM87_23810); O-succinylhomoserine sulfhydrylase: metZ (EGM87_03300).
  L-Homoserine => O-Succinyl-L-homoserine. Succinyl-CoA + L-Homoserine <=> CoA + O-Succinyl-L-homoserine (R01777, EC 2.3.1.46). Catalysed by homoserine O-succinyltransferase/O-acetyltransferase: metA (EGM87_09995).

[Other genes on the map]
  EGM87_02535: ABC transporter permease [K15554]

Name of this pathway: Sulfur metabolism - Sphingobium sp. RSMS
KEGG pathway sprs00920
Class: Metabolism > Energy metabolism

[Modules complete in this genome]
  Cysteine biosynthesis, serine => cysteine (M00021)
